One subsystem of SRR9274623.asm1 (Gibbons-Lab/2021_microbiome_course_data), a genome-scale metabolic model of an organism or community that the file does not name: 7 reactions and 11 genes.
The model file names no subsystems; reactions are grouped by the subsystem or pathway that their identifiers have in BiGG, VMH, KEGG or MetaCyc, so a group may be only a fragment of its pathway.

- L-Alanine <-> D-Alanine in the cytosol. Alanine racemase (EC 5.1.1.1), encoded by k141_14_183 or k141_31_33. Rhea 20249, 20250; KEGG R00401; MetaNetX MNXR95693.
- 2-Oxoglutarate + L-Alanine <-> L-Glutamate + Pyruvate in the cytosol. L-alanine transaminase (EC 2.6.1.2), encoded by k141_13_240 or k141_27_12. Rhea 19453, 19454; KEGG R00258; MetaNetX MNXR95698.
- 2-Oxoglutarate + L-Aspartate <-> L-Glutamate + Oxaloacetate in the cytosol. Aspartate transaminase (EC 2.6.1.1), encoded by k141_13_240 or k141_27_12 or k141_5_104 or k141_5_54. Rhea 21824, 21825; KEGG R00355; MetaNetX MNXR96079.
- D-Aspartate <-> L-Aspartate in the cytosol. Aspartate racemase (EC 5.1.1.13), encoded by k141_25_25. Rhea 14973, 14974; KEGG R00491; MetaNetX MNXR96097.
- L-Aspartate + ATP + L-Glutamine + H2O -> AMP + L-Asparagine + L-Glutamate + H+ + Diphosphate in the cytosol. Asparagine synthase (glutamine-hydrolysing) (EC 6.3.5.4), encoded by k141_13_155 or k141_25_35. Rhea 12228, 12229; KEGG R00578; MetaNetX MNXR96059.
- L-Asparagine + H2O -> L-Aspartate + Ammonium in the cytosol. L-asparaginase (EC 3.5.1.1, 3.5.1.38, 3.5.5.4), encoded by k141_13_155 or k141_23_15 or k141_25_35 or k141_30_65. Rhea 21016, 21017; KEGG R00485; MetaNetX MNXR96056.
- L-Aspartate + ATP + Ammonium -> AMP + L-Asparagine + H+ + Diphosphate in the cytosol. Asparagine synthetase (EC 6.3.1.1, 6.3.5.4), encoded by k141_25_35. Rhea 11372, 11373; KEGG R00483; MetaNetX MNXR96060.

Subsystem: Alanine and Aspartate Metabolism